Microbacterium_sp__Leaf320_SEED_model (roschlec/phdproject): Purine metabolism
Organism: Microbacterium sp. Leaf320
57 reactions and 48 genes.
The model file names no subsystems; reactions are grouped by the subsystem or pathway that their identifiers have in BiGG, VMH, KEGG or MetaCyc, so a group may be only a fragment of its pathway.

1. ATP phosphohydrolase (protein-secreting) (rxn00062_c0), EC 3.6.1.15, 3.6.1.3, 3.6.1.5
   H2O + ATP => ADP + Phosphate + H+  (cytosol_0)
   Genes: fig|1736334.4.peg.3160

2. ATP:AMP phosphotransferase (rxn00097_c0), EC 2.7.4.3
   ATP + AMP + H+ <=> 2 ADP  (cytosol_0)
   Genes: fig|1736334.4.peg.3380 or fig|1736334.4.peg.2409

3. 1-(5-Phospho-D-ribosyl)-5-amino-4-imidazolecarboxylate carboxy-lyase (rxn02938_c0), EC 4.1.1.21
   H+ + 5'-Phosphoribosyl-4-carboxy-5-aminoimidazole => CO2 + AIR  (cytosol_0)
   Genes: (fig|1736334.4.peg.395 and fig|1736334.4.peg.396) or fig|1736334.4.peg.395 or fig|1736334.4.peg.396

4. 2 Formamido N1 5 phosphoribosylacetamidine cyclo ligase ADP forming (rxn02937_c0), EC 6.3.3.1
   ATP + 5'-Phosphoribosylformylglycinamidine <=> ADP + Phosphate + H+ + AIR  (cytosol_0)
   Genes: fig|1736334.4.peg.1024 or fig|1736334.4.peg.1024

5. 2'-Deoxyguanosine 5'-monophosphate phosphohydrolase (rxn01445_c0), EC 3.1.3.5
   H2O + dGMP => Phosphate + Deoxyguanosine  (cytosol_0)
   Genes: fig|1736334.4.peg.80

6. dGTP triphosphohydrolase (rxn01352_c0), EC 3.1.5.1
   H2O + dGTP <=> Deoxyguanosine + Triphosphate  (cytosol_0)
   Genes: fig|1736334.4.peg.3384

7. Deoxyguanosine:orthophosphate ribosyltransferase (rxn01446_c0), EC 2.4.2.1, 2.4.2.4
   Phosphate + Deoxyguanosine <=> Guanine + deoxyribose-1-phosphate  (cytosol_0)
   Genes: fig|1736334.4.peg.1150

8. guanosine phosphate alpha D ribosyltransferase (rxn01548_c0), EC 2.4.2.1, 2.4.2.15
   Phosphate + Guanosine <=> Guanine + Ribose 1-phosphate  (cytosol_0)
   Genes: fig|1736334.4.peg.1150

9. GMP diphosphate 5 phospho alpha D ribosyltransferase (rxn00915_c0), EC 2.4.2.22, 2.4.2.7, 2.4.2.8
   PRPP + Guanine => PPi + H+ + GMP  (cytosol_0)
   Genes: fig|1736334.4.peg.2823 or fig|1736334.4.peg.181

10. Guanosine 5'-monophosphate phosphohydrolase (rxn00913_c0), EC 3.1.3.5
   H2O + GMP => Phosphate + Guanosine  (cytosol_0)
   Genes: fig|1736334.4.peg.80

11. Guanosine 3',5'-cyclic phosphate 5'-nucleotidohydrolase (rxn00920_c0), EC 3.1.4.17, 3.1.4.35
   H2O + cGMP <=> H+ + GMP  (cytosol_0)
   Genes: fig|1736334.4.peg.1248 or fig|1736334.4.peg.596

12. ATP GMP phosphotransferase (rxn00239_c0), EC 2.7.4.8
   ATP + H+ + GMP <=> ADP + GDP  (cytosol_0)
   Genes: fig|1736334.4.peg.899 or fig|1736334.4.peg.899

13. Guanine aminohydrolase (rxn01225_c0), EC 3.5.4.3
   H2O + H+ + Guanine => NH3 + XAN  (cytosol_0)
   Genes: fig|1736334.4.peg.2093

14. XMP:pyrophosphate phosphoribosyltransferase (rxn01544_c0), EC 2.4.2.22, 2.4.2.8
   PRPP + XAN => PPi + H+ + XMP  (cytosol_0)
   Genes: fig|1736334.4.peg.2823 or fig|1736334.4.peg.181

15. Xanthosine-5'-phosphate:L-glutamine amido-ligase (AMP-forming) (rxn00917_c0), EC 6.3.5.2
   H2O + ATP + L-Glutamine + XMP => PPi + AMP + L-Glutamate + 3 H+ + GMP  (cytosol_0)
   Genes: fig|1736334.4.peg.89

16. Xanthosine 5'-phosphate phosphohydrolase (rxn01961_c0), EC 3.1.3.5
   H2O + XMP => Phosphate + Xanthosine  (cytosol_0)
   Genes: fig|1736334.4.peg.80

17. Xanthosine:orthophosphate ribosyltransferase (rxn01649_c0), EC 2.4.2.-, 2.4.2.1
   Phosphate + Xanthosine <=> XAN + Ribose 1-phosphate  (cytosol_0)
   Genes: fig|1736334.4.peg.1150

18. inosine phosphate alpha D ribosyltransferase (rxn01358_c0), EC 2.4.2.1, 2.4.2.15
   Phosphate + Inosine <=> HYXN + Ribose 1-phosphate  (cytosol_0)
   Genes: fig|1736334.4.peg.1150

19. IMP diphosphate phospho D ribosyltransferase (rxn00836_c0), EC 2.4.2.8
   PRPP + HYXN => PPi + H+ + IMP  (cytosol_0)
   Genes: fig|1736334.4.peg.2823

20. IMP:L-aspartate ligase (GDP-forming) (rxn00838_c0), EC 6.3.4.4
   GTP + L-Aspartate + IMP => Phosphate + GDP + 2 H+ + Adenylosuccinate  (cytosol_0)
   Genes: fig|1736334.4.peg.1373

21. N6 1 2 dicarboxyethylAMP AMP lyase fumarate forming (rxn00800_c0), EC 4.3.2.2
   Adenylosuccinate <=> AMP + Fumarate  (cytosol_0)
   Genes: fig|1736334.4.peg.1635 or fig|1736334.4.peg.1635

22. 1 5 Phosphoribosyl 5 amino 4 N succinocarboxamide imidazole AMP lyase (rxn03136_c0), EC 4.3.2.2
   SAICAR <=> H+ + Fumarate + AICAR  (cytosol_0)
   Genes: fig|1736334.4.peg.1635 or fig|1736334.4.peg.1635

23. 10 Formyltetrahydrofolate 5 phosphoribosyl 5 amino 4 imidazolecarboxamide formyltransferase (rxn03137_c0), EC 2.1.2.3
   10-Formyltetrahydrofolate + AICAR <=> Tetrahydrofolate + FAICAR  (cytosol_0)
   Genes: fig|1736334.4.peg.123 and fig|1736334.4.peg.123

24. 10 Formyltetrahydrofolate 5 phosphoribosylglycinamide formyltransferase (rxn03004_c0), EC 2.1.2.2
   10-Formyltetrahydrofolate + GAR <=> H+ + Tetrahydrofolate + N-Formyl-GAR  (cytosol_0)
   Genes: fig|1736334.4.peg.122 or fig|1736334.4.peg.122

25. 5 Phosphoribosylformylglycinamide L glutamine amido ligase ADP forming (rxn03084_c0), EC 6.3.5.3
   H2O + ATP + L-Glutamine + N-Formyl-GAR => ADP + Phosphate + L-Glutamate + H+ + 5'-Phosphoribosylformylglycinamidine  (cytosol_0)
   Genes: fig|1736334.4.peg.1058 and fig|1736334.4.peg.1286 and fig|1736334.4.peg.1057

26. IMP 1,2-hydrolase (decyclizing) (rxn00832_c0), EC 2.1.2.3, 3.5.4.10
   H2O + IMP <=> FAICAR  (cytosol_0)
   Genes: fig|1736334.4.peg.123 and fig|1736334.4.peg.123

27. Inosine 5'-monophosphate phosphohydrolase (rxn00831_c0), EC 3.1.3.5, 3.1.3.99
   H2O + IMP => Phosphate + Inosine  (cytosol_0)
   Genes: fig|1736334.4.peg.80

28. IMP:NAD+ oxidoreductase (rxn00834_c0), EC 1.1.1.205
   H2O + NAD + IMP <=> NADH + H+ + XMP  (cytosol_0)
   Genes: fig|1736334.4.peg.78 or fig|1736334.4.peg.467 or fig|1736334.4.peg.66

29. Deoxyinosine:orthophosphate ribosyltransferase (rxn01985_c0), EC 2.4.2.1, 2.4.2.4
   Phosphate + Deoxyinosine <=> HYXN + deoxyribose-1-phosphate  (cytosol_0)
   Genes: fig|1736334.4.peg.1150

30. Deoxyadenosine:orthophosphate ribosyltransferase (rxn01859_c0), EC 2.4.2.1
   Phosphate + Deoxyadenosine <=> Adenine + deoxyribose-1-phosphate  (cytosol_0)
   Genes: fig|1736334.4.peg.1150

31. AMP diphosphate phospho D ribosyltransferase (rxn00139_c0), EC 2.4.2.7, 2.4.2.8
   PRPP + Adenine => PPi + AMP + H+  (cytosol_0)
   Genes: fig|1736334.4.peg.1056

32. Adenosine phosphate alpha D ribosyltransferase (rxn01138_c0), EC 2.4.2.1
   Phosphate + Adenosine <=> Adenine + Ribose 1-phosphate  (cytosol_0)
   Genes: fig|1736334.4.peg.1150

33. 5 phosphoribosylamine diphosphate phospho alpha D ribosyltransferase glutamate amidating (rxn00790_c0), EC 2.4.2.14
   H2O + L-Glutamine + PRPP => PPi + L-Glutamate + H+ + 5-Phosphoribosylamine  (cytosol_0)
   Genes: fig|1736334.4.peg.1023 or fig|1736334.4.peg.3260

34. 5-Phospho-D-ribosylamine:glycine ligase (ADP-forming) (rxn02895_c0), EC 6.3.4.13
   ATP + Glycine + 5-Phosphoribosylamine => ADP + Phosphate + H+ + GAR  (cytosol_0)
   Genes: fig|1736334.4.peg.1033

35. ATP GDP phosphotransferase (rxn00237_c0), EC 2.7.4.6
   ATP + GDP <=> ADP + GTP  (cytosol_0)
   Genes: fig|1736334.4.peg.3322

36. Adenosine 5'-monophosphate phosphohydrolase (rxn00132_c0), EC 3.1.3.5
   H2O + AMP => Phosphate + Adenosine  (cytosol_0)
   Genes: fig|1736334.4.peg.80

37. ATP:adenosine 5'-phosphotransferase (rxn00134_c0), EC 2.7.1.20, 2.7.1.74
   ATP + Adenosine <=> ADP + AMP + H+  (cytosol_0)
   Genes: fig|1736334.4.peg.3270

38. Adenosine aminohydrolase (rxn01137_c0), EC 3.5.4.4
   H2O + H+ + Adenosine => NH3 + Inosine  (cytosol_0)
   Genes: fig|1736334.4.peg.2093

39. ATP:(d)GMP phosphotransferase (rxn01509_c0), EC 2.7.4.12, 2.7.4.8
   ATP + H+ + dGMP <=> ADP + dGDP  (cytosol_0)
   Genes: fig|1736334.4.peg.899 or fig|1736334.4.peg.899

40. ATP dGDP phosphotransferase (rxn01353_c0), EC 2.7.4.6
   ATP + dGDP <=> ADP + dGTP  (cytosol_0)
   Genes: fig|1736334.4.peg.3322

41. 1 5 Phosphoribosyl 5 amino 4 carboxyimidazole L aspartate ligase ADP forming (rxn03147_c0), EC 6.3.2.6
   ATP + L-Aspartate + 5'-Phosphoribosyl-4-carboxy-5-aminoimidazole => ADP + Phosphate + H+ + SAICAR  (cytosol_0)
   Genes: fig|1736334.4.peg.1040 or fig|1736334.4.peg.1024

42. ATP IDP phosphotransferase (rxn00515_c0), EC 2.7.4.6
   ATP + IDP <=> ADP + ITP  (cytosol_0)
   Genes: fig|1736334.4.peg.3322

43. ADPribose ribophosphohydrolase (rxn00775_c0), EC 3.6.1.-, 3.6.1.13, 3.6.1.21
   H2O + ADPribose => AMP + 2 H+ + ribose-5-phosphate  (cytosol_0)
   Genes: fig|1736334.4.peg.635 or fig|1736334.4.peg.2507 or fig|1736334.4.peg.3300 or fig|1736334.4.peg.3170

44. Ureidoglycine aminohydrolase (rxn03842_c0), EC 3.5.3.-, 3.5.3.26
   H2O + Ureidoglycine <=> NH3 + Ureidoglycolate  (cytosol_0)
   Genes: fig|1736334.4.peg.2552

45. 2 Deoxyadenosine 5 diphosphate oxidized thioredoxin 2 oxidoreductase (rxn05231_c0), EC 1.17.4.1
   ADP + trdrd => H2O + dADP + trdox  (cytosol_0)
   Genes: fig|1736334.4.peg.3661 and fig|1736334.4.peg.3660 and fig|1736334.4.peg.3662

46. ATP dAMP phosphotransferase (rxn01127_c0), EC 2.7.4.11, 2.7.4.3
   ATP + H+ + dAMP <=> ADP + dADP  (cytosol_0)
   Genes: fig|1736334.4.peg.3380 or fig|1736334.4.peg.2409

47. ATP dADP phosphotransferase (rxn00839_c0), EC 2.7.4.6
   ATP + dADP <=> ADP + dATP  (cytosol_0)
   Genes: fig|1736334.4.peg.3322

48. ATP GTP 3 diphosphotransferase (rxn00303_c0), EC 2.7.6.5
   ATP + GTP <=> AMP + 2 H+ + Guanosine 5'-triphosphate,3'-diphosphate  (cytosol_0)
   Genes: fig|1736334.4.peg.927 or fig|1736334.4.peg.1102

49. ATP diphosphate lyase cyclizing 3 5 cyclic AMP forming (rxn00065_c0), EC 4.6.1.1
   ATP => PPi + H+ + cAMP  (cytosol_0)
   Genes: (fig|1736334.4.peg.3200 or fig|1736334.4.peg.1376 or fig|1736334.4.peg.1477) or (fig|1736334.4.peg.3200 or fig|1736334.4.peg.1376 or fig|1736334.4.peg.1477)

50. Adenosine 3',5'-phosphate 5'-nucleotidohydrolase (rxn00140_c0), EC 3.1.4.17, 3.1.4.53
   H2O + cAMP <=> AMP + H+  (cytosol_0)
   Genes: fig|1736334.4.peg.1248 or fig|1736334.4.peg.596

51. Urea amidohydrolase (rxn00101_c0), EC 3.5.1.5
   H2O + 2 H+ + Urea => CO2 + 2 NH3  (cytosol_0)
   Genes: fig|1736334.4.peg.2553

52. 2'-Deoxyadenosine 5'-monophosphate phosphohydrolase (rxn01507_c0), EC 3.1.3.5
   H2O + dAMP => Phosphate + Deoxyadenosine  (cytosol_0)
   Genes: fig|1736334.4.peg.80

53. Deoxyadenosine aminohydrolase (rxn01858_c0), EC 3.5.4.4
   H2O + H+ + Deoxyadenosine => NH3 + Deoxyinosine  (cytosol_0)
   Genes: fig|1736334.4.peg.2093

54. 2 Deoxyguanosine 5 diphosphate oxidized thioredoxin 2 oxidoreductase (rxn05233_c0), EC 1.17.4.1
   GDP + trdrd => H2O + dGDP + trdox  (cytosol_0)
   Genes: fig|1736334.4.peg.3660 and fig|1736334.4.peg.3662 and fig|1736334.4.peg.3661

55. 5-Hydroxyisourate amidohydrolase (rxn04453_c0), EC 3.5.2.17
   H2O + 5-Hydroxyisourate => H+ + 5-Hydroxy-2-oxo-4-ureido-2,5-dihydro-1H-imidazole-5-carboxylate  (cytosol_0)
   Genes: fig|1736334.4.peg.904

56. rxn04457 (rxn04457_c0)
   5-Hydroxy-2-oxo-4-ureido-2,5-dihydro-1H-imidazole-5-carboxylate => CO2 + (R)-Allantoin  (cytosol_0)
   Genes: unknown gene

57. rxn03323 (rxn03323_c0), EC 3.5.3.-
   H2O + 2 H+ + 5-Ureido-4-imidazole carboxylate <=> CO2 + NH3 + 5-Amino-4-imidazole carboxylate  (cytosol_0)
   Genes: fig|1736334.4.peg.2552

Genes: fig|1736334.4.peg.2823, fig|1736334.4.peg.3160, fig|1736334.4.peg.1150, fig|1736334.4.peg.1635, fig|1736334.4.peg.1248, fig|1736334.4.peg.596, fig|1736334.4.peg.3380, fig|1736334.4.peg.2409, fig|1736334.4.peg.80, fig|1736334.4.peg.395, fig|1736334.4.peg.396, fig|1736334.4.peg.89, fig|1736334.4.peg.1056, fig|1736334.4.peg.1023, fig|1736334.4.peg.3260, fig|1736334.4.peg.3322, fig|1736334.4.peg.1373, fig|1736334.4.peg.3384, fig|1736334.4.peg.899, fig|1736334.4.peg.181, fig|1736334.4.peg.1040, fig|1736334.4.peg.1024, fig|1736334.4.peg.123, fig|1736334.4.peg.635, fig|1736334.4.peg.2507, fig|1736334.4.peg.3300, fig|1736334.4.peg.3170, fig|1736334.4.peg.2552, fig|1736334.4.peg.1033, fig|1736334.4.peg.3661, fig|1736334.4.peg.3660, fig|1736334.4.peg.3662, fig|1736334.4.peg.927, fig|1736334.4.peg.1102, fig|1736334.4.peg.3200, fig|1736334.4.peg.1376, fig|1736334.4.peg.1477, fig|1736334.4.peg.2553, fig|1736334.4.peg.78, fig|1736334.4.peg.467, fig|1736334.4.peg.66, fig|1736334.4.peg.1058, fig|1736334.4.peg.1286, fig|1736334.4.peg.1057, fig|1736334.4.peg.3270, fig|1736334.4.peg.904, fig|1736334.4.peg.2093, fig|1736334.4.peg.122